# Valine, leucine and isoleucine biosynthesis - Vreelandella venusta Y2
KEGG pathway hhh00290
Organism: Vreelandella venusta Y2 (Prokaryotes > Bacteria > other Gammaproteobacteria > Vreelandella)
Derived from the reference map by orthology, which does not show that the pathway is active here.
Only part of this genome's gene assignments is listed here.
Class: Metabolism > Amino acid metabolism

[Valine/isoleucine biosynthesis, pyruvate => valine / 2-oxobutanoate => isoleucine (module M00019, complete in this genome)]
(1) Pyruvate => (S)-2-Acetolactate. (S)-2-Acetolactate + CO2 <=> 2 Pyruvate (R00226, EC 2.2.1.6). Catalysed by acetolactate synthase I/II/III large subunit: CLM76_03020, CLM76_08265; acetolactate synthase I/III small subunit: CLM76_03015.
(2) (S)-2-Acetolactate <=> 3-Hydroxy-3-methyl-2-oxobutanoic acid (R05071, EC 1.1.1.86). Catalysed by ketol-acid reductoisomerase: CLM76_03005.
(3) 3-Hydroxy-3-methyl-2-oxobutanoic acid <=> (R)-2,3-Dihydroxy-3-methylbutanoate. (R)-2,3-Dihydroxy-3-methylbutanoate + NADP+ <=> 3-Hydroxy-3-methyl-2-oxobutanoic acid + NADPH + H+ (R04440, EC 1.1.1.86). Catalysed by ketol-acid reductoisomerase: CLM76_03005.
Alternative to steps 2-3: (S)-2-Acetolactate => (R)-2,3-Dihydroxy-3-methylbutanoate. (R)-2,3-Dihydroxy-3-methylbutanoate + NADP+ <=> (S)-2-Acetolactate + NADPH + H+ (R04439, EC 1.1.1.86). Catalysed by ketol-acid reductoisomerase: CLM76_03005.
(4) (R)-2,3-Dihydroxy-3-methylbutanoate => 3-Methyl-2-oxobutanoic acid. (R)-2,3-Dihydroxy-3-methylbutanoate <=> 3-Methyl-2-oxobutanoic acid + H2O (R04441, EC 4.2.1.9). Catalysed by dihydroxy-acid dehydratase: CLM76_18000.
(5) 3-Methyl-2-oxobutanoic acid => L-Valine. L-Valine + 2-Oxoglutarate <=> 3-Methyl-2-oxobutanoic acid + L-Glutamate (R01214, EC 2.6.1.42). Catalysed by branched-chain amino acid aminotransferase: CLM76_08760, CLM76_09580.
(6) New starting compound: 2-Oxobutanoate => (S)-2-Aceto-2-hydroxybutanoate. Pyruvate + 2-Oxobutanoate <=> (S)-2-Aceto-2-hydroxybutanoate + CO2 (R08648, EC 2.2.1.6). Catalysed by acetolactate synthase I/II/III large subunit: CLM76_03020, CLM76_08265; acetolactate synthase I/III small subunit: CLM76_03015.
(7) (S)-2-Aceto-2-hydroxybutanoate <=> (R)-3-Hydroxy-3-methyl-2-oxopentanoate (R05069, EC 1.1.1.86). Catalysed by ketol-acid reductoisomerase: CLM76_03005.
(8) (R)-3-Hydroxy-3-methyl-2-oxopentanoate <=> (R)-2,3-Dihydroxy-3-methylpentanoate. (R)-2,3-Dihydroxy-3-methylpentanoate + NADP+ <=> (R)-3-Hydroxy-3-methyl-2-oxopentanoate + NADPH + H+ (R05068, EC 1.1.1.86). Catalysed by ketol-acid reductoisomerase: CLM76_03005.
(9) (R)-2,3-Dihydroxy-3-methylpentanoate => (S)-3-Methyl-2-oxopentanoic acid. (R)-2,3-Dihydroxy-3-methylpentanoate <=> (S)-3-Methyl-2-oxopentanoic acid + H2O (R05070, EC 4.2.1.9). Catalysed by dihydroxy-acid dehydratase: CLM76_18000.
(10) (S)-3-Methyl-2-oxopentanoic acid => L-Isoleucine. L-Isoleucine + 2-Oxoglutarate <=> (S)-3-Methyl-2-oxopentanoic acid + L-Glutamate (R02199, EC 2.6.1.42). Catalysed by branched-chain amino acid aminotransferase: CLM76_08760, CLM76_09580.

[Leucine biosynthesis, 2-oxoisovalerate => 2-oxoisocaproate (module M00432, complete in this genome)]
(1) 3-Methyl-2-oxobutanoic acid + Acetyl-CoA => alpha-Isopropylmalate. alpha-Isopropylmalate + CoA <=> Acetyl-CoA + 3-Methyl-2-oxobutanoic acid + H2O (R01213, EC 2.3.3.13). Catalysed by 2-isopropylmalate synthase: CLM76_01615, leuA (CLM76_17355).
(2) alpha-Isopropylmalate <=> (2R,3S)-3-Isopropylmalate. alpha-Isopropylmalate <=> 2-Isopropylmaleate + H2O (R03968, EC 4.2.1.33). Catalysed by 3-isopropylmalate/(R)-2-methylmalate dehydratase large subunit: leuC (CLM76_08875), leuC (CLM76_14170); 3-isopropylmalate/(R)-2-methylmalate dehydratase small subunit: leuD (CLM76_08880), leuD (CLM76_14175). Then: (2R,3S)-3-Isopropylmalate <=> 2-Isopropylmaleate + H2O (R04001, EC 4.2.1.33). Catalysed by 3-isopropylmalate/(R)-2-methylmalate dehydratase large subunit: leuC; 3-isopropylmalate/(R)-2-methylmalate dehydratase small subunit: leuD.
(3) (2R,3S)-3-Isopropylmalate => 4-Methyl-2-oxopentanoate. (2R,3S)-3-Isopropylmalate + NAD+ <=> (2S)-2-Isopropyl-3-oxosuccinate + NADH + H+ (R04426, EC 1.1.1.85). Catalysed by 3-isopropylmalate dehydrogenase: leuB (CLM76_14180). Then: 4-Methyl-2-oxopentanoate + CO2 <=> (2S)-2-Isopropyl-3-oxosuccinate (R01652). Non-enzymatic.

[Isoleucine biosynthesis, pyruvate => 2-oxobutanoate (module M00535, partly present)]
(1) Pyruvate => (R)-2-Methylmalate. Reaction R07399.
(2) (R)-2-Methylmalate => 2-Methylmaleate. (R)-2-Methylmalate <=> 2-Methylmaleate + H2O (R03896, EC 4.2.1.35). Catalysed by 3-isopropylmalate/(R)-2-methylmalate dehydratase large subunit: leuC; 3-isopropylmalate/(R)-2-methylmalate dehydratase small subunit: leuD.
(3) 2-Methylmaleate => D-erythro-3-Methylmalate. 2-Methylmaleate + H2O <=> D-erythro-3-Methylmalate (R03898, EC 4.2.1.35). Catalysed by 3-isopropylmalate/(R)-2-methylmalate dehydratase large subunit: leuC; 3-isopropylmalate/(R)-2-methylmalate dehydratase small subunit: leuD.
(4) D-erythro-3-Methylmalate => 2-Oxobutanoate. 2-Oxobutanoate + CO2 + NADH + H+ <=> D-erythro-3-Methylmalate + NAD+ (R00994, EC 1.1.1.85). Catalysed by 3-isopropylmalate dehydrogenase: leuB.

[Further reactions]
L-Threonine => 2-Oxobutanoate. L-Threonine <=> 2-Oxobutanoate + Ammonia (R00996, EC 4.3.1.19). Catalysed by threonine dehydratase: ilvA (CLM76_05270).
3-Methyl-2-oxobutanoic acid <=> L-Valine. L-Valine + Pyruvate <=> 3-Methyl-2-oxobutanoic acid + L-Alanine (R01215, EC 2.6.1.66). Catalysed by alanine-synthesizing transaminase: CLM76_11930.
L-Leucine <=> 4-Methyl-2-oxopentanoate. L-Leucine + 2-Oxoglutarate <=> 4-Methyl-2-oxopentanoate + L-Glutamate (R01090, EC 2.6.1.42). Catalysed by branched-chain amino acid aminotransferase: CLM76_08760, CLM76_09580.

[Modules complete in this genome]
Valine/isoleucine biosynthesis, pyruvate => valine / 2-oxobutanoate => isoleucine (M00019)
Isoleucine biosynthesis, threonine => 2-oxobutanoate => isoleucine (M00570)
Leucine biosynthesis, 2-oxoisovalerate => 2-oxoisocaproate (M00432)
